One subsystem of FNEF8-bin_25_2 (celawson87/reverseEcology), a genome-scale metabolic model of an organism or community that the file does not name: 4 reactions and 4 genes.
The model file names no subsystems; reactions are grouped by the subsystem or pathway that their identifiers have in BiGG, VMH, KEGG or MetaCyc, so a group may be only a fragment of its pathway.

1. N6-D-Biotinyl-L-lysine amidohydrolase, EC 3.5.1.12
   H2O + Biocytin <=> L-Lysine + BIOT  (cytosol)
   Genes: FNEF8-bin_25_2_._CDS_._7013

2. 6 Carboxyhexanoyl CoA L alanine C carboxyhexanoyltransferase decarboxylating, EC 2.3.1.47
   L-Alanine + H+ + Pimeloyl-CoA => CoA + CO2 + 8-Amino-7-oxononanoate  (cytosol)
   Genes: FNEF8-bin_25_2_._CDS_._8435

3. S-Adenosyl-L-methionine:8-amino-7-oxononanoate aminotransferase, EC 2.6.1.62
   S-Adenosyl-L-methionine + 8-Amino-7-oxononanoate <=> 7-8-Diaminononanoate + S-Adenosyl-4-methylthio-2-oxobutanoate  (cytosol)
   Genes: FNEF8-bin_25_2_._CDS_._8437

4. 7,8-Diaminononanoate:carbon-dioxide cyclo-ligase, EC 6.3.3.3
   ATP + CO2 + 7-8-Diaminononanoate => ADP + Phosphate + 3 H+ + Dethiobiotin  (cytosol)
   Genes: FNEF8-bin_25_2_._CDS_._8436

Genes: FNEF8-bin_25_2_._CDS_._7013, FNEF8-bin_25_2_._CDS_._8437, FNEF8-bin_25_2_._CDS_._8436, FNEF8-bin_25_2_._CDS_._8435

Subsystem: Biotin metabolism